One subsystem of kegg_model (ArnaudBelcour/kegg2bipartitegraph), a genome-scale metabolic model of an organism or community that the file does not name: 10 reactions and 11 genes.

1. (R)-3-hydroxytetradecanoly-[acyl-carrier-protein]:UDP-N-acetyl-glucosamine 3-O-(3-hydroxytetradecanoyl)transferase
   (3R)-3-Hydroxytetradecanoyl-[acyl-carrier protein] + UDP-N-acetyl-alpha-D-glucosamine -> Acyl-carrier protein + UDP-3-O-(3-hydroxytetradecanoyl)-N-acetylglucosamine  (cytosol)
   Genes: K00677

2. UDP-3-O-[(3R)-3-hydroxymyristoyl]-N-acetylglucosamine amidohydrolase
   UDP-3-O-(3-hydroxytetradecanoyl)-N-acetylglucosamine + H2O -> UDP-3-O-(3-hydroxytetradecanoyl)-D-glucosamine + Acetate  (cytosol)
   Genes: K02535 or K16363

3. (3R)-3-hydroxymyristoyl-[acyl-carrier protein]:UDP-3-O-[(3R)-3-hydroxymyristoyl]-alpha-D-glucosamine N-acetyltransferase
   UDP-3-O-(3-hydroxytetradecanoyl)-D-glucosamine + (3R)-3-Hydroxytetradecanoyl-[acyl-carrier protein] -> UDP-2,3-bis(3-hydroxytetradecanoyl)glucosamine + Acyl-carrier protein  (cytosol)
   Genes: K02536

4. UDP-2,3-bis(3-hydroxytetradecanoyl)glucosamine:2,3-bis-(3-hydroxytetradecanoyl)-alpha-D-glucosaminyl-1-phosphate 2,3-bis(3-hydroxytetradecanoyl)-glucosaminyltransferase
   UDP-2,3-bis(3-hydroxytetradecanoyl)glucosamine + Lipid X -> UDP + Lipid A disaccharide  (cytosol)
   Genes: K00748

5. ATP:2,3,2',3'-tetrakis(3-hydroxytetradecanoyl)-D-glucosaminyl-beta-D-1,6-glucosaminyl-alpha-phosphate 4-O'-phosphotransferase
   ATP + Lipid A disaccharide -> ADP + 2,3,2'3'-Tetrakis(3-hydroxytetradecanoyl)-D-glucosaminyl-1,6-beta-D-glucosamine 1,4'-bisphosphate  (cytosol)
   Genes: K00912

6. CMP-3-deoxy-D-manno-oct-2-ulosonate:lipid IVA 3-deoxy-D-manno-oct-2-ulosonate transferase
   2,3,2'3'-Tetrakis(3-hydroxytetradecanoyl)-D-glucosaminyl-1,6-beta-D-glucosamine 1,4'-bisphosphate + CMP-3-deoxy-D-manno-octulosonate -> 3-Deoxy-D-manno-octulosonyl-lipid IV(A) + CMP  (cytosol)
   Genes: K02527

7. CMP-3-deoxy-D-manno-oct-2-ulosonate:(KDO)-lipid IVA 3-deoxy-D-manno-oct-2-ulosonate transferase
   3-Deoxy-D-manno-octulosonyl-lipid IV(A) + CMP-3-deoxy-D-manno-octulosonate -> KDO2-lipid IVA + CMP  (cytosol)
   Genes: K02527

8. dodecanoyl-[acyl-carrier protein]:KDO2-lipid-IVA O-dodecanoyltransferase
   Dodecanoyl-[acyl-carrier protein] + KDO2-lipid IVA -> Lauroyl-KDO2-lipid IV(A) + Acyl-carrier protein  (cytosol)
   Genes: K02517

9. tetradecanoyl-[acyl-carrier protein]:dodecanoyl-KDO2-lipid IV(A) O-tetradecanoyltransferase
   Tetradecanoyl-[acp] + Lauroyl-KDO2-lipid IV(A) -> KDO2-lipid A + Acyl-carrier protein  (cytosol)
   Genes: K02560

10. UDP-2,3-bis[(3R)-3-hydroxymyristoyl]-alpha-D-glucosamine 2,3-bis[(3R)-3-hydroxymyristoyl]-beta-D-glucosaminyl 1-phosphate phosphohydrolase
   UDP-2,3-bis(3-hydroxytetradecanoyl)glucosamine + H2O -> UMP + Lipid X  (cytosol)
   Genes: K03269 or K09949

Subsystem: KDO2-lipid A biosynthesis, Raetz pathway, LpxL-LpxM type